Aminosugar metabolism in Salmonella enterica subsp enterica serovar Enteritidis str 576709
Subsystem of AGORA2 Salmonella enterica subsp enterica serovar Enteritidis str 576709, a genome-scale metabolic model of Salmonella enterica subsp enterica serovar Enteritidis str 576709, version 2.01. It holds 19 reactions and 32 genes.

- N-acetylneuraminate → N-acetyl-D-mannosamine + Pyruvate in the cytosol. N-Acetylneuraminate lyase (EC 4.1.3.3), encoded by (WP_001029665.1 or SEEE6709_RS46305) or (WP_001029665.1 or SEEE6709_RS46305). Rhea 23299; KEGG R01811; MetaNetX MNXR95296.
- N-acetyl-D-mannosamine + ATP → N-acetyl-D-mannosamine 6-phosphate(2-) + ADP + proton in the cytosol. N-Acetyl-D-Mannosamine Kinase (EC 2.7.1.60), encoded by WP_000208970.1 or SEEE6709_RS46290. Rhea 25256; KEGG R02705; MetaNetX MNXR95805.
- N-acetyl-D-mannosamine 6-phosphate(2-) ⇌ N-acetyl-D-glucosamine 6-phosphate(2-) in the cytosol. N-acetylmannosamine 6-phosphate epimerase (EC 5.1.3.9), encoded by WP_000054241.1 or WP_000054439.1 or SEEE6709_RS46295 or SEEE6709_RS40545. MetaNetX MNXR81674.
- N-acetyl-D-glucosamine 6-phosphate(2-) ⇌ N-Acetyl-D-glucosamine 1-phosphate in the cytosol. Phosphoacetylglucosamine Mutase (EC 5.4.2.3), encoded by SEEE6709_RS38020 or WP_000816454.1. MetaNetX MNXR95250.
- N-Acetyl-D-glucosamine 1-phosphate + proton + UTP → Diphosphate + UDP-N-acetyl-alpha-D-glucosamine(2-) in the cytosol. UDP-N-Acetylglucosamine Diphosphorylase (EC 2.7.7.23), encoded by 887063.3.41_5_4.peg. MetaNetX MNXR105033.
- UDP-N-acetyl-alpha-D-glucosamine(2-) ⇌ UDP-N-acetyl-D-mannosamine in the cytosol. UDP-N-acetylglucosamine 2-epimerase (EC 5.1.3.14), encoded by WP_000866685.1 or SEEE6709_RS37500. MetaNetX MNXR55976.
- Water + 2 Nicotinamide adenine dinucleotide + UDP-N-acetyl-D-mannosamine → 3 proton + 2 Nicotinamide adenine dinucleotide - reduced + UDP-N-acetyl-D-mannosaminouronate in the cytosol. UDP-N-acetyl-D-mannosamine oxidoreductase (EC 1.1.1.336), encoded by SEEE6709_RS37495 or WP_000011238.1. MetaNetX MNXR55975.
- Water + UDP-N-acetyl-alpha-D-glucosamine(2-) ⇌ N-acetyl-D-mannosamine + proton + UDP in the cytosol. UDP-N-acetyl-D-glucosamine 2-epimerase (Hydrolysis) (EC 3.2.1.183, 5.1.3.14, 5.1.3.7), encoded by SEEE6709_RS37500 or WP_000866685.1. KEGG R00414; MetaNetX MNXR105025.
- UDP-N-acetyl-alpha-D-glucosamine(2-) ⇌ UDP-N-acetyl-D-galactosamine(2-) in the cytosol. UDP-N-Acetylglucosamine 4-Epimerase (EC 5.1.3.7), encoded by SEEE6709_RS27405 or (SEEE6709_RS36475 or SEEE6709_RS27405 or WP_001265465.1). MetaNetX MNXR55978.
- (R)-3-Hydroxytetradecanoyl-[acyl-carrier protein] + UDP-N-acetyl-alpha-D-glucosamine(2-) ⇌ acyl carrier protein + UDP-3-O-(3-hydroxytetradecanoyl)-N-acetylglucosamine in the cytosol. UDP-N-acetylglucosamine acyltransferase (EC 2.3.1.129), encoded by SEEE6709_RS39000 or WP_000565950.1. MetaNetX MNXR38095.
- Phosphoenolpyruvate + UDP-N-acetyl-alpha-D-glucosamine(2-) ⇌ hydrogenphosphate + UDP-N-acetyl-3-O-(1-carboxyvinyl)-D-glucosamine in the cytosol. UDP-N-acetylglucosamine 1-carboxyvinyltransferase (EC 2.5.1.7), encoded by WP_000357287.1 or SEEE6709_RS46145. MetaNetX MNXR55980.
- N-acetyl-D-glucosamine 6-phosphate(2-) + Water → Acetate + D-Glucosamine 6-phosphate in the cytosol. N-Acetylglucosamine-6-Phosphate Deacetylase (EC 3.5.1.25), encoded by WP_000271186.1 or SEEE6709_RS30435. Rhea 22939; KEGG R02059; MetaNetX MNXR95528.
- D-Glucosamine 6-phosphate + Water → D-Fructose 6-phosphate + Ammonium in the cytosol. Glucosamine-6-Phosphate Deaminase (EC 3.5.99.6), encoded by WP_001237059.1 or SEEE6709_RS30430. Rhea 12175; KEGG R00765; MetaNetX MNXR99905.
- D-Fructose 6-phosphate + L-glutamine → D-Glucosamine 6-phosphate + L-glutamate in the cytosol. Glutamine-Fructose-6-Phosphate Transaminase (EC 2.6.1.16), encoded by 887063.3.3224.peg or 887063.3.40.peg. MetaNetX MNXR100107.
- N,N-diacetylchitobiose + Water ⇌ 2 N-acetyl-D-glucosamine in the cytosol. Hexosaminidase (EC 3.2.1.52), encoded by WP_000529340.1. MetaNetX MNXR5635.
- N-acetyl-D-glucosamine + ATP → N-acetyl-D-glucosamine 6-phosphate(2-) + ADP + proton in the cytosol. N-Acetylglucosamine Kinase (EC 2.7.1.59), no gene assigned. Rhea 17420; KEGG R01201; MetaNetX MNXR95249.
- CDPglucose → CDP-4-dehydro-6-deoxy-D-glucose + Water in the cytosol. CDPglucose 4,6-hydro-lyase (EC 4.2.1.45), encoded by SEEE6709_RS36485 or (WP_001115195.1 or SEEE6709_RS27335). MetaNetX MNXR15051.
- UDP-glucosamine ⇌ UDP-galactosamine in the cytosol. UDPglucosamine 4-epimerase, encoded by SEEE6709_RS36475 or SEEE6709_RS27405 or WP_001265465.1.
- ATP + D-Glucosamine → ADP + D-Glucosamine 6-phosphate + proton in the cytosol. Hexokinase (D-Glucosamine:ATP) (EC 2.7.1.1, 2.7.1.8), no gene assigned. Rhea 10951; KEGG R01961; MetaNetX MNXR100613.